Cardiolipin Biosynthesis CL(20:2(11Z,14Z)/18:0/18:2(9Z,12Z)/16:1(9Z)) (SMP0693949)

Organism: Rattus norvegicus
Category: Metabolite Pathway / Metabolic
Propagated by homology from SMP0238222

Description
Cardiolipin (CL) is an important component of the inner mitochondrial membrane where it constitutes about 20% of the total lipid composition. It is essential for the optimal function of numerous enzymes that are involved in mitochondrial energy metabolism (Wikipedia). Cardiolipin biosynthesis occurs mainly in the mitochondria, but there also exists an alternative synthesis route for CDP-diacylglycerol that takes place in the endoplasmic reticulum. This second route may supplement this pathway. All membrane-localized enzymes are coloured dark green in the image. First, dihydroxyacetone phosphate (or glycerone phosphate) from glycolysis is used by the cytosolic enzyme glycerol-3-phosphate dehydrogenase [NAD(+)] to synthesize sn-glycerol 3-phosphate. Second, the mitochondrial outer membrane enzyme glycerol-3-phosphate acyltransferase esterifies an acyl-group to the sn-1 position of sn-glycerol 3-phosphate to form 1-acyl-sn-glycerol 3-phosphate (lysophosphatidic acid or LPA). Third, the enzyme 1-acyl-sn-glycerol-3-phosphate acyltransferase converts LPA into phosphatidic acid (PA or 1,2-diacyl-sn-glycerol 3-phosphate) by esterifying an acyl-group to the sn-2 position of the glycerol backbone. PA is then transferred to the inner mitochondrial membrane to continue cardiolipin synthesis. Fourth, magnesium-dependent phosphatidate cytidylyltransferase catalyzes the conversion of PA into CDP-diacylglycerol. Fifth, CDP-diacylglycerol--glycerol-3-phosphate 3-phosphatidyltransferase synthesizes phosphatidylglycerophosphate (PGP). Sixth, phosphatidylglycerophosphatase and protein-tyrosine phosphatase dephosphorylates PGP to form phosphatidylglycerol (PG). Last, cardiolipin synthase catalyzes the synthesis of cardiolipin by transferring a phosphatidyl group from a second CDP-diacylglycerol to PG. It requires a divalent metal cation cofactor.

References
PMID 15057822, PMID 22673903, PMID 15489334, PMID 15632090